acrylate degradation II in an organism or community that the file does not name
Subsystem of bin_010 (David-Lee86/min-com-choc), a genome-scale metabolic model of an organism or community that the file does not name. It holds 3 reactions and 2 genes.

1. RXN-21753
   CoA + acrylate + ATP → acryloyl-CoA + diphosphate + AMP  (cytosol)
   Genes: (bin_010_contig3_11104_11970_+) or (bin_010_contig3_11915_12874_+)

2. 3-Hydroxypropionyl-CoA hydro-lyase (RXN-6383)
   3-hydroxypropanoyl-CoA ⇌ acryloyl-CoA + H2O  (cytosol)

3. rxn00668 (RXN-9087)
   acryloyl-CoA + NADPH + H+ → propanoyl-CoA + NADP+  (cytosol)

Genes: bin_010_contig3_11104_11970_+, bin_010_contig3_11915_12874_+